Pathway: Cyanoamino acid metabolism - Achromobacter sp. PD1
KEGG pathway acpd00460
Organism: Achromobacter sp. PD1 (Prokaryotes > Bacteria > Betaproteobacteria > Achromobacter)
Projected from a reference pathway through KEGG orthologs, so not all of it need apply to this organism.
Only part of this genome's gene assignments is listed here.
Class: Metabolism > Metabolism of other amino acids

[Reactions]
Formamide => Ammonia. Formamide + H2O <=> Formate + Ammonia (R00524, EC 3.5.1.49). Catalysed by formamidase: fmdA (ACM1PE_16980).
3-Cyano-L-alanine => gamma-Glutamyl-beta-cyanoalanine. 3-Cyano-L-alanine + L-Glutamate <=> gamma-Glutamyl-beta-cyanoalanine + H2O (R03970, EC 2.3.2.2). Catalysed by gamma-glutamyltranspeptidase / glutathione hydrolase: ggt (ACM1PE_09475).
3-Aminopropiononitrile => gamma-Glutamyl-beta-aminopropiononitrile. 3-Aminopropiononitrile + L-Glutamate <=> gamma-Glutamyl-beta-aminopropiononitrile + H2O (R03971, EC 2.3.2.2). Catalysed by gamma-glutamyltranspeptidase / glutathione hydrolase: ggt.
Glycine <=> L-Serine. 5,10-Methylenetetrahydrofolate + Glycine + H2O <=> Tetrahydrofolate + L-Serine (R00945, EC 2.1.2.1). Catalysed by glycine hydroxymethyltransferase: glyA (ACM1PE_32550).
